# Metabolic pathways - Acidihalobacter prosperus (part 5 of 7)
KEGG pathway aprs01100
Organism: Acidihalobacter prosperus (Prokaryotes > Bacteria > other Gammaproteobacteria > Acidihalobacter)
Derived from the reference map by orthology, which does not show that the pathway is active here.

Further reactions:
  Propenoyl-CoA <=> Propanoyl-CoA. Propanoyl-CoA + NADP+ <=> Propenoyl-CoA + NADPH + H+ (R00919, EC 1.3.1.-). Catalysed by acrylyl-CoA reductase (NADPH): BI364_16895.
  2-Oxoglutarate <=> L-Glutamate. L-Glutamate + NADP+ + H2O <=> 2-Oxoglutarate + Ammonia + NADPH + H+ (R00248, EC 1.4.1.13). Catalysed by glutamate synthase (NADPH) large chain: BI364_00910; glutamate synthase (NADPH) small chain: BI364_00980.
  Geranylgeranyl diphosphate <=> Prephytoene diphosphate. 2 Geranylgeranyl diphosphate <=> Diphosphate + Prephytoene diphosphate (R02065, EC 2.5.1.32). Catalysed by 15-cis-phytoene synthase: BI364_06320.
  Prephytoene diphosphate <=> 15-cis-Phytoene. Prephytoene diphosphate <=> Diphosphate + 15-cis-Phytoene (R04218, EC 2.5.1.32). Catalysed by 15-cis-phytoene synthase: BI364_06320.
  trans-Anhydromevalonate 5-phosphate <=> Isopentenyl phosphate. trans-Anhydromevalonate 5-phosphate <=> Isopentenyl phosphate + CO2 (R12895, EC 4.1.1.126). Catalysed by flavin prenyltransferase: BI364_03945.
  5-Oxopentanoate <=> Glutarate. 5-Oxopentanoate + NAD+ + H2O <=> Glutarate + NADH + H+ (R02401, EC 1.2.1.20). Catalysed by succinate-semialdehyde dehydrogenase / glutarate-semialdehyde dehydrogenase: BI364_02920, BI364_03105.
  1,4-Dihydroxy-2-naphthoyl-CoA <=> 1,4-Dihydroxy-2-naphthoate. 1,4-Dihydroxy-2-naphthoyl-CoA + H2O <=> 1,4-Dihydroxy-2-naphthoate + CoA (R07262, EC 3.1.2.28). Catalysed by 1,4-dihydroxy-2-naphthoyl-CoA hydrolase: BI364_09710.
  L-Lysine <=> D-Lysine (R00460, EC 5.1.1.10). Catalysed by amino-acid racemase: BI364_10945.
  Hydrogenobyrinate a,c diamide <=> Cob(II)yrinate a,c diamide. Hydrogenobyrinate a,c diamide + Cobalt ion + ATP + H2O <=> Cob(II)yrinate a,c diamide + Orthophosphate + ADP + H+ (R05227, EC 6.6.1.2). Catalysed by cobaltochelatase CobS: BI364_10095; cobaltochelatase CobT: BI364_10060.
  D-Ribulose 1,5-bisphosphate <=> 2-Phosphoglycolate + 3-Phospho-D-glycerate. D-Ribulose 1,5-bisphosphate + Oxygen <=> 3-Phospho-D-glycerate + 2-Phosphoglycolate (R03140, EC 4.1.1.39). Catalysed by ribulose-bisphosphate carboxylase large chain: BI364_01505, BI364_04955; ribulose-bisphosphate carboxylase small chain: BI364_01510.
  2-Phosphoglycolate <=> Glycolate. 2-Phosphoglycolate + H2O <=> Glycolate + Orthophosphate (R01334, EC 3.1.3.18). Catalysed by phosphoglycolate phosphatase: BI364_01635, BI364_08455.
  Glycolate + Oxygen <=> Glyoxylate + Hydrogen peroxide (R00475, EC 1.1.3.15). Catalysed by glycolate dehydrogenase FAD-linked subunit: BI364_16750; glycolate dehydrogenase FAD-binding subunit: BI364_16745; glycolate dehydrogenase iron-sulfur subunit: BI364_01680, BI364_16740.
  Glyoxylate + L-Glutamate <=> 2-Oxoglutarate + Glycine. Glycine + 2-Oxoglutarate <=> Glyoxylate + L-Glutamate (R00372, EC 2.6.1.44). Catalysed by alanine-glyoxylate transaminase / serine-glyoxylate transaminase / serine-pyruvate transaminase: BI364_10600.
  Glyoxylate <=> Glycine. L-Alanine + Glyoxylate <=> Pyruvate + Glycine (R00369, EC 2.6.1.44). Catalysed by alanine-glyoxylate transaminase / serine-glyoxylate transaminase / serine-pyruvate transaminase: BI364_10600.
  D-Ribulose 1-phosphate <=> Glycerone phosphate. D-Ribulose 1-phosphate <=> Glycerone phosphate + Glycolaldehyde (R12696, EC 4.1.2.17). Catalysed by L-fuculose-phosphate aldolase: BI364_03765.
  Demethylmenaquinol <=> Menaquinol. Demethylmenaquinol + S-Adenosyl-L-methionine <=> Menaquinol + S-Adenosyl-L-homocysteine (R09736, EC 2.1.1.163). Catalysed by demethylmenaquinone methyltransferase / 2-methoxy-6-polyprenyl-1,4-benzoquinol methylase: BI364_00200.
  Cob(II)yrinate a,c diamide <=> Adenosyl cobyrinate a,c diamide. 2 ATP + 2 Cob(II)yrinate a,c diamide + [Reduced NADPH---hemoprotein reductase] <=> 2 Triphosphate + 2 Adenosyl cobyrinate a,c diamide + [Oxidized NADPH---hemoprotein reductase] (R12184, EC 2.5.1.17). Catalysed by cob(I)alamin adenosyltransferase: BI364_12850.
  N1-(5-Phospho-alpha-D-ribosyl)-5,6-dimethylbenzimidazole <=> alpha-Ribazole. N1-(5-Phospho-alpha-D-ribosyl)-5,6-dimethylbenzimidazole + H2O <=> alpha-Ribazole + Orthophosphate (R04594, EC 3.1.3.73). Catalysed by alpha-ribazole phosphatase: BI364_03475.
  L-Leucine <=> 4-Methyl-2-oxopentanoate. L-Leucine + 2-Oxoglutarate <=> 4-Methyl-2-oxopentanoate + L-Glutamate (R01090, EC 2.6.1.42). Catalysed by branched-chain amino acid aminotransferase: BI364_02635, BI364_16615.
  D-Mannose 6-phosphate <=> D-Mannose 1-phosphate (R01818, EC 5.4.2.8). Catalysed by phosphomannomutase: BI364_06645, BI364_10250; phosphomannomutase / phosphoglucomutase: BI364_00580.
  Oxaloacetate <=> L-Aspartate. L-Aspartate + 2-Oxoglutarate <=> Oxaloacetate + L-Glutamate (R00355, EC 2.6.1.1). Catalysed by aspartate aminotransferase: BI364_07580.
  Coenzyme M 7-mercaptoheptanoylthreonine-phosphate heterodisulfide <=> Coenzyme B + Coenzyme M. Coenzyme B + Coenzyme M + 2 Oxidized ferredoxin <=> Coenzyme M 7-mercaptoheptanoylthreonine-phosphate heterodisulfide + 2 Reduced ferredoxin + 2 H+ (R11931, EC 1.8.7.3). Catalysed by heterodisulfide reductase subunit A2: BI364_13805; heterodisulfide reductase subunit B2: BI364_13790, BI364_13810; heterodisulfide reductase subunit C2: BI364_13795, BI364_13815.
  Coenzyme M 7-mercaptoheptanoylthreonine-phosphate heterodisulfide <=> Coenzyme B + Coenzyme M. Coenzyme B + Coenzyme M + 2 Coenzyme F420 + 2 Reduced ferredoxin + 2 H+ <=> Coenzyme M 7-mercaptoheptanoylthreonine-phosphate heterodisulfide + 2 Reduced coenzyme F420 + 2 Oxidized ferredoxin (R11928, EC 1.8.98.4). Catalysed by heterodisulfide reductase subunit A2: BI364_13805; heterodisulfide reductase subunit B2: BI364_13790, BI364_13810; heterodisulfide reductase subunit C2: BI364_13795, BI364_13815.
  Coenzyme M 7-mercaptoheptanoylthreonine-phosphate heterodisulfide <=> Coenzyme B + Coenzyme M. Coenzyme B + Coenzyme M + 2 Reduced ferredoxin + 2 H+ <=> Coenzyme M 7-mercaptoheptanoylthreonine-phosphate heterodisulfide + 2 Oxidized ferredoxin + 2 Hydrogen (R11943, EC 1.8.98.5). Catalysed by heterodisulfide reductase subunit A2: BI364_13805; heterodisulfide reductase subunit B2: BI364_13790, BI364_13810; heterodisulfide reductase subunit C2: BI364_13795, BI364_13815.
  Coenzyme M 7-mercaptoheptanoylthreonine-phosphate heterodisulfide <=> Coenzyme B + Coenzyme M. Coenzyme B + Coenzyme M + 2 Reduced ferredoxin + 2 CO2 + 2 H+ <=> Coenzyme M 7-mercaptoheptanoylthreonine-phosphate heterodisulfide + 2 Oxidized ferredoxin + 2 Formate (R11944, EC 1.8.98.6). Catalysed by heterodisulfide reductase subunit A2: BI364_13805; heterodisulfide reductase subunit B2: BI364_13790, BI364_13810; heterodisulfide reductase subunit C2: BI364_13795, BI364_13815.
  N-Acetyl-L-citrulline <=> L-Citrulline. N-Acetyl-L-citrulline + H2O <=> Acetate + L-Citrulline (R09107, EC 3.5.1.16). Catalysed by acetylornithine deacetylase: BI364_04005.
  Anthraniloyl-CoA <=> 2-Methylquinolin-4-ol. Anthraniloyl-CoA + 2 Malonyl-CoA <=> 2-Methylquinolin-4-ol + 3 CO2 + 3 CoA (R12049, EC 2.3.1.-). Catalysed by acyl carrier protein: BI364_09135, BI364_16245.
  Indoleglycerol phosphate <=> Indole. Indoleglycerol phosphate <=> Indole + D-Glyceraldehyde 3-phosphate (R02340, EC 4.2.1.20). Catalysed by tryptophan synthase alpha chain: BI364_05435; tryptophan synthase beta chain: BI364_05430.
  D-4'-Phosphopantothenate <=> (R)-4'-Phosphopantothenoyl-L-cysteine. CTP + D-4'-Phosphopantothenate + L-Cysteine <=> CMP + Diphosphate + (R)-4'-Phosphopantothenoyl-L-cysteine (R04231, EC 6.3.2.5). Catalysed by phosphopantothenoylcysteine decarboxylase / phosphopantothenate---cysteine ligase: BI364_00590.
  (R)-4'-Phosphopantothenoyl-L-cysteine <=> Pantetheine 4'-phosphate. (R)-4'-Phosphopantothenoyl-L-cysteine <=> Pantetheine 4'-phosphate + CO2 (R03269, EC 4.1.1.36). Catalysed by phosphopantothenoylcysteine decarboxylase / phosphopantothenate---cysteine ligase: BI364_00590.
  Pantetheine 4'-phosphate <=> Dephospho-CoA. ATP + Pantetheine 4'-phosphate <=> Diphosphate + Dephospho-CoA (R03035, EC 2.7.7.3). Catalysed by pantetheine-phosphate adenylyltransferase: BI364_16210.
  Nitric oxide <=> Nitrous oxide. 2 Nitric oxide + 2 Ferrocytochrome c + 2 H+ <=> Nitrous oxide + 2 Ferricytochrome c + H2O (R00294, EC 1.7.2.5). Catalysed by nitric oxide reductase subunit B: BI364_13005.
  Acetate <=> Acetyl-CoA. ATP + Acetate + CoA <=> AMP + Diphosphate + Acetyl-CoA (R00235, EC 6.2.1.1). Catalysed by acetyl-CoA synthetase: BI364_06695.
  5,10-Methylenetetrahydrofolate <=> 5-Methyltetrahydrofolate. 5-Methyltetrahydrofolate + NAD+ <=> 5,10-Methylenetetrahydrofolate + NADH + H+ (R07168, EC 1.5.1.54). Catalysed by methylenetetrahydrofolate reductase (NADH): BI364_01440.
  Thiamin monophosphate <=> Thiamine. Thiamin monophosphate + H2O <=> Thiamine + Orthophosphate (R02135, EC 3.1.3.100). Catalysed by ribosome biogenesis GTPase / thiamine phosphate phosphatase: BI364_05955.
  L-Threonine <=> 2-Oxobutanoate. L-Threonine <=> 2-Oxobutanoate + Ammonia (R00996, EC 4.3.1.19). Catalysed by threonine dehydratase: eutB (BI364_02930).
  7,8-Dihydroneopterin 3'-triphosphate <=> 6-Pyruvoyltetrahydropterin. 7,8-Dihydroneopterin 3'-triphosphate <=> 6-Pyruvoyltetrahydropterin + Triphosphate (R04286, EC 4.2.3.12). Catalysed by 6-pyruvoyltetrahydropterin/6-carboxytetrahydropterin synthase: BI364_12000.
  L-Serine <=> O-Acetyl-L-serine. L-Serine + Acetyl-CoA <=> O-Acetyl-L-serine + CoA (R00586, EC 2.3.1.30). Catalysed by serine O-acetyltransferase: BI364_09895.
  UDP-N-acetyl-alpha-D-glucosamine <=> UDP-N-acetyl-3-(1-carboxyvinyl)-D-glucosamine. Phosphoenolpyruvate + UDP-N-acetyl-alpha-D-glucosamine <=> UDP-N-acetyl-3-(1-carboxyvinyl)-D-glucosamine + Orthophosphate (R00660, EC 2.5.1.7). Catalysed by UDP-N-acetylglucosamine 1-carboxyvinyltransferase: BI364_14665.
  Ammonia <=> L-Glutamine. ATP + L-Glutamate + Ammonia <=> ADP + Orthophosphate + L-Glutamine (R00253, EC 6.3.1.2). Catalysed by glutamine synthetase: BI364_04900, BI364_04910, BI364_16140.
  (2R)-3-Sulfolactate <=> 3-Sulfopyruvate. (2R)-3-Sulfolactate + NAD+ <=> 3-Sulfopyruvate + NADH + H+ (R07136, EC 1.1.1.37). Catalysed by malate dehydrogenase: BI364_06555.
  3-Oxopropanoate <=> Acetyl-CoA. 3-Oxopropanoate + CoA + NAD+ <=> Acetyl-CoA + CO2 + NADH + H+ (R00705, EC 1.2.1.18, 1.2.1.27). Catalysed by malonate-semialdehyde dehydrogenase (acetylating) / methylmalonate-semialdehyde dehydrogenase: BI364_04865.
  3-Oxopropanoate <=> Acetyl-CoA. 3-Oxopropanoate + CoA + NADP+ <=> Acetyl-CoA + CO2 + NADPH + H+ (R00706, EC 1.2.1.18). Catalysed by malonate-semialdehyde dehydrogenase (acetylating) / methylmalonate-semialdehyde dehydrogenase: BI364_04865.
  Dephospho-CoA <=> CoA. ATP + Dephospho-CoA <=> ADP + CoA (R00130, EC 2.7.1.24). Catalysed by dephospho-CoA kinase: BI364_14455.
  Acetoacetate <=> (R)-3-Hydroxybutanoate. (R)-3-Hydroxybutanoate + NAD+ <=> Acetoacetate + NADH + H+ (R01361, EC 1.1.1.30). Catalysed by 3-hydroxybutyrate dehydrogenase: BI364_06200.
  4'-Dephosphorylated 1-PEtN-KDO-lipid A <=> H. pylori KDO-lipid A. 4'-Dephosphorylated 1-PEtN-KDO-lipid A + H2O <=> H. pylori KDO-lipid A + (R)-3-(Tetradecanoyloxy)hexadecanoic acid (R12204, EC 3.1.1.-). Catalysed by lipid A 3-O-deacylase: BI364_14000.
  L-Serine <=> Pyruvate. L-Serine <=> Pyruvate + Ammonia (R00220, EC 4.3.1.19). Catalysed by threonine dehydratase: eutB.
  8-Amino-7-(carboxyamino)nonanoate <=> Dethiobiotin. 8-Amino-7-(carboxyamino)nonanoate + ATP <=> Dethiobiotin + ADP + Orthophosphate (R12934, EC 6.3.3.3). Catalysed by dethiobiotin synthetase: BI364_01480.
  CDP-4-dehydro-6-deoxy-D-glucose <=> CDP-4-dehydro-3,6-dideoxy-D-glucose. CDP-4-dehydro-3,6-dideoxy-D-glucose + NAD+ + H2O <=> CDP-4-dehydro-6-deoxy-D-glucose + NADH + H+ (R03391, EC 1.17.1.1). Catalysed by CDP-4-dehydro-6-deoxyglucose reductase, E3: BI364_00050.
  CDP-4-dehydro-6-deoxy-D-glucose <=> CDP-4-dehydro-3,6-dideoxy-D-glucose. CDP-4-dehydro-3,6-dideoxy-D-glucose + NADP+ + H2O <=> CDP-4-dehydro-6-deoxy-D-glucose + NADPH + H+ (R03392, EC 1.17.1.1). Catalysed by CDP-4-dehydro-6-deoxyglucose reductase, E3: BI364_00050.
  S-Adenosyl-L-homocysteine <=> L-Homocysteine. S-Adenosyl-L-homocysteine + H2O <=> Adenosine + L-Homocysteine (R00192, EC 3.13.2.1). Catalysed by adenosylhomocysteinase: BI364_01445.
  1D-myo-Inositol 3-phosphate <=> myo-Inositol. 1D-myo-Inositol 3-phosphate + H2O <=> myo-Inositol + Orthophosphate (R01187, EC 3.1.3.25). Catalysed by myo-inositol-1(or 4)-monophosphatase: BI364_09905, BI364_14100.
  N-Acetylputrescine <=> N4-Acetylaminobutanal. N-Acetylputrescine + H2O + Oxygen <=> N4-Acetylaminobutanal + Ammonia + Hydrogen peroxide (R04025, EC 1.4.3.4). Catalysed by monoamine oxidase: BI364_15560.
  gamma-L-Glutamylputrescine <=> gamma-Glutamyl-gamma-aminobutyraldehyde. gamma-L-Glutamylputrescine + H2O + Oxygen <=> gamma-Glutamyl-gamma-aminobutyraldehyde + Ammonia + Hydrogen peroxide (R07415, EC 1.4.3.-). Catalysed by gamma-glutamylputrescine oxidase: BI364_04895.
  (S)-Malate <=> Pyruvate + CO2. (S)-Malate + NADP+ <=> Pyruvate + CO2 + NADPH + H+ (R00216, EC 1.1.1.40). Catalysed by malate dehydrogenase (oxaloacetate-decarboxylating)(NADP+): BI364_00245.
  (R)-2-Methylmalate <=> 2-Methylmaleate. (R)-2-Methylmalate <=> 2-Methylmaleate + H2O (R03896, EC 4.2.1.35). Catalysed by 3-isopropylmalate/(R)-2-methylmalate dehydratase large subunit: BI364_05385; 3-isopropylmalate/(R)-2-methylmalate dehydratase small subunit: BI364_05390.
  2-Methylmaleate <=> D-erythro-3-Methylmalate. 2-Methylmaleate + H2O <=> D-erythro-3-Methylmalate (R03898, EC 4.2.1.35). Catalysed by 3-isopropylmalate/(R)-2-methylmalate dehydratase large subunit: BI364_05385; 3-isopropylmalate/(R)-2-methylmalate dehydratase small subunit: BI364_05390.
  UDP-alpha-D-galactose <=> UDP-glucose. UDP-glucose <=> UDP-alpha-D-galactose (R00291, EC 5.1.3.2). Catalysed by UDP-glucose 4-epimerase: BI364_12355, BI364_14705.
  2-Oxo-2,3-dihydrofuran-5-acetate <=> 3-Oxoadipate. 2-Oxo-2,3-dihydrofuran-5-acetate + H2O <=> 3-Oxoadipate (R02991, EC 3.1.1.24). Catalysed by 3-oxoadipate enol-lactonase: BI364_07790.
  1-Acyl-sn-glycerol 3-phosphate <=> Phosphatidate. Phosphatidate + CoA <=> 1-Acyl-sn-glycerol 3-phosphate + Acyl-CoA (R02241, EC 2.3.1.51). Catalysed by 1-acyl-sn-glycerol-3-phosphate acyltransferase: BI364_16100.
  (S)-1-Pyrroline-5-carboxylate <=> L-Proline. L-Proline + NAD+ <=> (S)-1-Pyrroline-5-carboxylate + NADH + H+ (R01248, EC 1.5.1.2). Catalysed by pyrroline-5-carboxylate reductase: BI364_01340.
  3-(Methylthio)acryloyl-CoA <=> Methanethiol + Acetaldehyde. 3-(Methylthio)acryloyl-CoA + 2 H2O <=> Acetaldehyde + Methanethiol + CoA + CO2 (R10936, EC 4.2.1.155). Catalysed by (methylthio)acryloyl-CoA hydratase: BI364_09690.
  3-Phosphonooxypyruvate <=> O-Phospho-L-serine. O-Phospho-L-serine + 2-Oxoglutarate <=> 3-Phosphonooxypyruvate + L-Glutamate (R04173, EC 2.6.1.52). Catalysed by phosphoserine aminotransferase: BI364_06360.
  Prephenate <=> Phenylpyruvate. Prephenate <=> Phenylpyruvate + H2O + CO2 (R01373, EC 4.2.1.51). Catalysed by chorismate mutase / prephenate dehydratase: BI364_06365.
  Phenylpyruvate <=> L-Phenylalanine. L-Phenylalanine + 2-Oxoglutarate <=> Phenylpyruvate + L-Glutamate (R00694, EC 2.6.1.1, 2.6.1.9). Catalysed by aspartate aminotransferase: BI364_07580; histidinol-phosphate aminotransferase: BI364_06745.
  L-Ornithine <=> D-Ornithine (R00672, EC 5.1.1.10). Catalysed by amino-acid racemase: BI364_10945.
  L-Arogenate <=> L-Phenylalanine. L-Arogenate <=> L-Phenylalanine + H2O + CO2 (R00691, EC 4.2.1.51). Catalysed by chorismate mutase / prephenate dehydratase: BI364_06365.
  Nitrate <=> Nitrite. Nitrate + Hydroquinone <=> Nitrite + Quinone + H2O (R09497, EC 1.7.5.1). Catalysed by nitrate reductase / nitrite oxidoreductase, alpha subunit: BI364_05035; nitrate reductase / nitrite oxidoreductase, beta subunit: BI364_05030; nitrate reductase gamma subunit: BI364_05020.
  UDP-N-acetyl-alpha-D-glucosamine <=> UDP-N-acetyl-D-mannosamine (R00420, EC 5.1.3.14). Catalysed by UDP-N-acetylglucosamine 2-epimerase (non-hydrolysing): BI364_04385.
  Hexadecanoic acid <=> Palmitoyl-CoA. ATP + Hexadecanoic acid + CoA <=> AMP + Palmitoyl-CoA + Diphosphate (R01280, EC 6.2.1.3). Catalysed by long-chain-fatty-acid---CoA ligase: BI364_16910.
  Ubiquinone + NADH + H+ => Ubiquinol + NAD+. Ubiquinone + NADH + H+ + 4 H+ <=> Ubiquinol + NAD+ + 4 H+ (R11945, EC 7.1.1.2). Catalysed by NADH-quinone oxidoreductase subunit A: BI364_05760; NADH-quinone oxidoreductase subunit B: BI364_05765; NADH-quinone oxidoreductase subunit C: BI364_05770; NADH-quinone oxidoreductase subunit D: BI364_05775; NADH-quinone oxidoreductase subunit E: BI364_05780; NADH-quinone oxidoreductase subunit F: BI364_05785; NADH-quinone oxidoreductase subunit H: BI364_05795; NADH-quinone oxidoreductase subunit I: BI364_05800; NADH-quinone oxidoreductase subunit J: BI364_05805; NADH-quinone oxidoreductase subunit K: BI364_05810; NADH-quinone oxidoreductase subunit L: BI364_05815; NADH-quinone oxidoreductase subunit M: BI364_05820.
  D-Ribose 5-phosphate <=> 5-Phospho-alpha-D-ribose 1-diphosphate. ATP + D-Ribose 5-phosphate <=> AMP + 5-Phospho-alpha-D-ribose 1-diphosphate (R01049, EC 2.7.6.1). Catalysed by ribose-phosphate pyrophosphokinase: BI364_01920.
  Thiosulfate <=> Sulfate. Thiosulfate + 5 H2O + 8 Ferricytochrome c <=> 2 Sulfate + 8 Ferrocytochrome c + 10 H+ (R10151). Catalysed by L-cysteine S-thiosulfotransferase: BI364_00480, BI364_11030; L-cysteine S-thiosulfotransferase: BI364_11035, BI364_13835; S-sulfosulfanyl-L-cysteine sulfohydrolase: BI364_03825; sulfur-oxidizing protein SoxY: BI364_13840; sulfur-oxidizing protein SoxZ: BI364_13845.
  2-Oxoadipate <=> Glutaryl-CoA. 2-Oxoadipate + CoA + NAD+ <=> Glutaryl-CoA + CO2 + NADH + H+ (R01933, EC 1.2.1.-). Catalysed by dihydrolipoyl dehydrogenase: BI364_00215, BI364_03900, BI364_12150; 2-oxoglutarate dehydrogenase E2 component (dihydrolipoamide succinyltransferase): BI364_00220.
  Malonyl-[acyl-carrier protein] + Hexadecanoyl-[acp] <=> 3-Oxostearoyl-[acp]. Hexadecanoyl-[acp] + Malonyl-[acyl-carrier protein] <=> 3-Oxostearoyl-[acp] + Acyl-carrier protein + CO2 (R07762, EC 2.3.1.179, 2.3.1.41). Catalysed by 3-oxoacyl-[acyl-carrier-protein] synthase I: BI364_02720, BI364_16280; 3-oxoacyl-[acyl-carrier-protein] synthase II: BI364_09130.
  3-Oxostearoyl-[acp] <=> (3R)-3-Hydroxyoctadecanoyl-[acyl-carrier protein]. 3-Oxostearoyl-[acp] + NADPH + H+ <=> (3R)-3-Hydroxyoctadecanoyl-[acyl-carrier protein] + NADP+ (R07763, EC 1.1.1.100). Catalysed by 3-oxoacyl-[acyl-carrier protein] reductase: fabG, BI364_15330.
  (3R)-3-Hydroxyoctadecanoyl-[acyl-carrier protein] <=> (2E)-Octadecenoyl-[acp]. (3R)-3-Hydroxyoctadecanoyl-[acyl-carrier protein] <=> (2E)-Octadecenoyl-[acp] + H2O (R07764, EC 2.3.1.-, 4.2.1.-). Catalysed by 3-hydroxyacyl-[acyl-carrier-protein] dehydratase: BI364_10675, BI364_16260.
  (2E)-Octadecenoyl-[acp] <=> Octadecanoyl-[acyl-carrier protein]. (2E)-Octadecenoyl-[acp] + NADH + H+ <=> Octadecanoyl-[acyl-carrier protein] + NAD+ (R07765, EC 1.3.1.9). Catalysed by enoyl-[acyl-carrier protein] reductase I: BI364_05590.
  Octanoic acid <=> [Lipoyl-carrier protein E2]-N6-octanoyl-L-lysine. ATP + Octanoic acid + Lipoyl-carrier protein E2 <=> [Lipoyl-carrier protein E2]-N6-octanoyl-L-lysine + AMP + Diphosphate (R12429, EC 6.3.1.20). Catalysed by lipoate---protein ligase: BI364_05090, BI364_13765.
  Retinol <=> Retinal. Retinol + NAD+ <=> Retinal + NADH + H+ (R02124, EC 1.1.1.1). Catalysed by S-(hydroxymethyl)glutathione dehydrogenase / alcohol dehydrogenase: BI364_03065.
  CoA <=> Acyl-carrier protein. CoA + Apo-[acyl-carrier protein] <=> Adenosine 3',5'-bisphosphate + Acyl-carrier protein (R01625, EC 2.7.8.7). Catalysed by holo-[acyl-carrier protein] synthase: BI364_06055.
  Acetoacetyl-CoA <=> Acetoacetate. ATP + Acetoacetate + CoA <=> AMP + Diphosphate + Acetoacetyl-CoA (R01357, EC 6.2.1.16). Catalysed by acetoacetyl-CoA synthetase: BI364_06190.
  3-Oxopropanoate <=> beta-Alanine. L-Alanine + 3-Oxopropanoate <=> Pyruvate + beta-Alanine (R00907, EC 2.6.1.18). Catalysed by beta-alanine--pyruvate transaminase: BI364_04875.
  2,5-Dichloro-4-oxohex-2-enedioate <=> 2,5-Dichloro-carboxymethylenebut-2-en-4-olide. 2,5-Dichloro-carboxymethylenebut-2-en-4-olide + H2O <=> 2,5-Dichloro-4-oxohex-2-enedioate (R06835, EC 3.1.1.45). Catalysed by carboxymethylenebutenolidase: BI364_06620.
  L-Glutamate <=> L-Glutamine. L-Glutamine + H2O <=> L-Glutamate + Ammonia (R00256, EC 6.3.5.5). Catalysed by carbamoyl-phosphate synthase large subunit: BI364_05710; carbamoyl-phosphate synthase small subunit: BI364_05705.
  L-Glutamate <=> D-Glutamate (R00260, EC 5.1.1.3). Catalysed by glutamate racemase: BI364_11505.
  2-Oxoglutarate <=> L-Glutamate. 2 L-Glutamate + NADP+ <=> L-Glutamine + 2-Oxoglutarate + NADPH + H+ (R00114, EC 1.4.1.13). Catalysed by glutamate synthase (NADPH) large chain: BI364_00910; glutamate synthase (NADPH) small chain: BI364_00980.
  L-Glutamate <=> (S)-1-Pyrroline-5-carboxylate. (S)-1-Pyrroline-5-carboxylate + NAD+ + 2 H2O <=> L-Glutamate + NADH + H+ (R00707, EC 1.2.1.88). Catalysed by RHH-type transcriptional regulator, proline utilization regulon repressor / proline dehydrogenase / delta 1-pyrroline-5-carboxylate dehydrogenase: BI364_09200.
  (4R)-4-Hydroxy-2-oxoglutarate <=> L-erythro-4-Hydroxyglutamate. L-erythro-4-Hydroxyglutamate + 2-Oxoglutarate <=> (4R)-4-Hydroxy-2-oxoglutarate + L-Glutamate (R05052, EC 2.6.1.1). Catalysed by aspartate aminotransferase: BI364_07580.
  L-erythro-4-Hydroxyglutamate <=> L-1-Pyrroline-3-hydroxy-5-carboxylate. L-1-Pyrroline-3-hydroxy-5-carboxylate + NAD+ + 2 H2O <=> L-erythro-4-Hydroxyglutamate + NADH + H+ (R04444, EC 1.2.1.88). Catalysed by RHH-type transcriptional regulator, proline utilization regulon repressor / proline dehydrogenase / delta 1-pyrroline-5-carboxylate dehydrogenase: BI364_09200.
  L-erythro-4-Hydroxyglutamate <=> L-1-Pyrroline-3-hydroxy-5-carboxylate. L-1-Pyrroline-3-hydroxy-5-carboxylate + NADP+ + 2 H2O <=> L-erythro-4-Hydroxyglutamate + NADPH + H+ (R04445, EC 1.2.1.88). Catalysed by RHH-type transcriptional regulator, proline utilization regulon repressor / proline dehydrogenase / delta 1-pyrroline-5-carboxylate dehydrogenase: BI364_09200.
  L-erythro-4-Hydroxyglutamate <=> L-4-Hydroxyglutamate semialdehyde. L-erythro-4-Hydroxyglutamate + NADH + H+ <=> L-4-Hydroxyglutamate semialdehyde + NAD+ + H2O (R05051, EC 1.2.1.88). Catalysed by RHH-type transcriptional regulator, proline utilization regulon repressor / proline dehydrogenase / delta 1-pyrroline-5-carboxylate dehydrogenase: BI364_09200.
  Glyoxylate <=> Glycolate. Glycolate + Acceptor <=> Glyoxylate + Reduced acceptor (R00476, EC 1.1.99.14). Catalysed by glycolate dehydrogenase FAD-linked subunit: BI364_16750; glycolate dehydrogenase FAD-binding subunit: BI364_16745; glycolate dehydrogenase iron-sulfur subunit: BI364_01680, BI364_16740.
  L-Serine + Glyoxylate <=> Glycine + Hydroxypyruvate. L-Serine + Pyruvate <=> Hydroxypyruvate + L-Alanine (R00585, EC 2.6.1.51). Catalysed by alanine-glyoxylate transaminase / serine-glyoxylate transaminase / serine-pyruvate transaminase: BI364_10600.
  Glycine <=> L-Threonine. L-Threonine <=> Glycine + Acetaldehyde (R00751, EC 4.1.2.48). Catalysed by threonine aldolase: BI364_16480.
  Acetate <=> Acetyl adenylate. ATP + Acetate <=> Diphosphate + Acetyl adenylate (R00316, EC 6.2.1.1). Catalysed by acetyl-CoA synthetase: BI364_06695.
  Acetyl adenylate <=> Acetyl-CoA. Acetyl adenylate + CoA <=> AMP + Acetyl-CoA (R00236, EC 6.2.1.1). Catalysed by acetyl-CoA synthetase: BI364_06695.
  Acetyl phosphate <=> Acetate. Acetyl phosphate + H2O <=> Acetate + Orthophosphate (R00317, EC 3.6.1.7). Catalysed by acylphosphatase: BI364_12090.
  Pyruvate <=> Acetyl-CoA. Pyruvate + CoA + NAD+ <=> Acetyl-CoA + CO2 + NADH + H+ (R00209, EC 1.2.1.104). Catalysed by pyruvate dehydrogenase E1 component: BI364_03890; dihydrolipoyl dehydrogenase: BI364_00215, BI364_03900, BI364_12150; pyruvate dehydrogenase E2 component (dihydrolipoyllysine-residue acetyltransferase): BI364_03895.
  L-Cysteate <=> 3-Sulfopyruvate. L-Cysteate + 2-Oxoglutarate <=> 3-Sulfopyruvate + L-Glutamate (R02433, EC 2.6.1.1). Catalysed by aspartate aminotransferase: BI364_07580.
  D-Alanine <=> D-Alanyl-D-alanine. ATP + 2 D-Alanine <=> ADP + Orthophosphate + D-Alanyl-D-alanine (R01150, EC 6.3.2.4). Catalysed by D-alanine-D-alanine ligase: BI364_14525.
  Pyruvate <=> Mercaptopyruvate. Mercaptopyruvate + Thioredoxin <=> Hydrogen sulfide + Pyruvate + Thioredoxin disulfide (R03105, EC 2.8.1.2). Catalysed by thiosulfate/3-mercaptopyruvate sulfurtransferase: BI364_05990, BI364_06450, BI364_06470, BI364_14900.
  L-Cysteine <=> D-Cysteine (R00903, EC 5.1.1.10). Catalysed by amino-acid racemase: BI364_10945.
  3-Sulfinylpyruvate <=> 3-Sulfino-L-alanine. 3-Sulfino-L-alanine + 2-Oxoglutarate <=> 3-Sulfinylpyruvate + L-Glutamate (R02619, EC 2.6.1.1). Catalysed by aspartate aminotransferase: BI364_07580.
  L-Cysteine + [Enzyme]-cysteine <=> [Enzyme]-S-sulfanylcysteine. [Enzyme]-cysteine + L-Cysteine <=> [Enzyme]-S-sulfanylcysteine + L-Alanine (R07460, EC 2.8.1.7). Catalysed by cysteine desulfurase: BI364_09305, BI364_09885.
  3-Sulfino-L-alanine <=> Hypotaurine. 3-Sulfino-L-alanine <=> Hypotaurine + CO2 (R02466, EC 4.1.1.15). Catalysed by glutamate decarboxylase: BI364_04395.
  Taurine <=> L-Cysteate. L-Cysteate <=> Taurine + CO2 (R01682, EC 4.1.1.15). Catalysed by glutamate decarboxylase: BI364_04395.
  Mercaptopyruvate <=> L-Cysteine. L-Cysteine + 2-Oxoglutarate <=> Mercaptopyruvate + Glutamate (R00896, EC 2.6.1.1). Catalysed by aspartate aminotransferase: BI364_07580.
  Methylglyoxal <=> Hydroxyacetone. Methylglyoxal + NADPH + H+ <=> Hydroxyacetone + NADP+ (R02528, EC 1.1.1.-). Catalysed by NADP-dependent alcohol dehydrogenase: BI364_15550.
  Phosphoenolpyruvate <=> Pyruvate. Nucleoside triphosphate + Pyruvate <=> NDP + Phosphoenolpyruvate (R02320, EC 2.7.1.40). Catalysed by pyruvate kinase: BI364_01470, BI364_06650.
  Oxaloacetate <=> L-Aspartate. L-Aspartate + H2O + Oxygen <=> Oxaloacetate + Ammonia + Hydrogen peroxide (R00357, EC 1.4.3.16). Catalysed by L-aspartate oxidase: BI364_05995.
  Glyoxylate <=> Glycolate. Glycolate + NAD+ <=> Glyoxylate + NADH + H+ (R00717, EC 1.1.1.29). Catalysed by glycerate dehydrogenase: BI364_09195.
  2-Oxoglutarate <=> Succinyl-CoA. 2-Oxoglutarate + CoA + NAD+ <=> Succinyl-CoA + CO2 + NADH + H+ (R08549, EC 1.2.1.105). Catalysed by 2-oxoglutarate dehydrogenase E1 component: BI364_00225; dihydrolipoyl dehydrogenase: BI364_00215, BI364_03900, BI364_12150; 2-oxoglutarate dehydrogenase E2 component (dihydrolipoamide succinyltransferase): BI364_00220.
  L-Glutamine <=> D-Glutamine (R00579, EC 5.1.1.10). Catalysed by amino-acid racemase: BI364_10945.
  5'-Methylthioadenosine <=> 5'-S-Methyl-5'-thioinosine. 5'-Methylthioadenosine + H2O <=> 5'-S-Methyl-5'-thioinosine + Ammonia (R09660, EC 3.5.4.31). Catalysed by 5-methylthioadenosine/S-adenosylhomocysteine deaminase: BI364_06345.
  5'-S-Methyl-5'-thioinosine <=> S-Methyl-5-thio-D-ribose 1-phosphate. 5'-S-Methyl-5'-thioinosine + Orthophosphate <=> Hypoxanthine + S-Methyl-5-thio-D-ribose 1-phosphate (R09668, EC 2.4.2.44). Catalysed by 5'-methylthioinosine phosphorylase: BI364_08555.
  (S)-3-Hydroxyisobutyrate <=> (S)-Methylmalonate semialdehyde. (S)-3-Hydroxyisobutyrate + NAD+ <=> (S)-Methylmalonate semialdehyde + NADH + H+ (R05066, EC 1.1.1.31). Catalysed by 3-hydroxyisobutyrate dehydrogenase: BI364_16540.
  (S)-Methylmalonate semialdehyde <=> Propanoyl-CoA. (S)-Methylmalonate semialdehyde + CoA + NAD+ <=> Propanoyl-CoA + CO2 + NADH + H+ (R00935, EC 1.2.1.27). Catalysed by malonate-semialdehyde dehydrogenase (acetylating) / methylmalonate-semialdehyde dehydrogenase: BI364_04865.
  (S)-Methylmalonate semialdehyde <=> L-3-Aminoisobutanoate. L-Alanine + (S)-Methylmalonate semialdehyde <=> Pyruvate + L-3-Aminoisobutanoate (R04187, EC 2.6.1.18). Catalysed by beta-alanine--pyruvate transaminase: BI364_04875.
  D-Phenylalanine <=> Phenylpyruvate. D-Phenylalanine + H2O + Quinone <=> Phenylpyruvate + Ammonia + Hydroquinone (R01374, EC 1.4.5.1). Catalysed by D-amino-acid dehydrogenase: BI364_10815.
  Phenylpyruvate <=> 2-Hydroxy-3-phenylpropenoate (R01378, EC 5.3.2.1). Catalysed by phenylpyruvate tautomerase: BI364_12080.
